formaldehyde assimilation III (dihydroxyacetone cycle) in an organism or community that the file does not name
Subsystem of C_beijerinckii_13821 (DriesClose/Validation-PaRMMoSaHN), a genome-scale metabolic model of an organism or community that the file does not name. It holds 26 reactions and 23 genes.

1. D-Fructose-1,6-bisphosphate 1-phosphohydrolase (rxn00549_c0), EC 3.1.3.11
   H2O + D-fructose-1,6-bisphosphate => Phosphate + D-fructose-6-phosphate  (cytosol)
   Genes: EGBHEG_03525 or EGBHEG_08660

2. D-Fructose 6-phosphate:D-glyceraldehyde-3-phosphate glycolaldehyde transferase (rxn00785_c0), EC 2.2.1.1
   D-fructose-6-phosphate + Glyceraldehyde3-phosphate <=> D-Xylulose5-phosphate + D-Erythrose4-phosphate  (cytosol)
   Genes: EGBHEG_03105 or EGBHEG_07880 or EGBHEG_07930 or EGBHEG_09055

3. D-Xylulose-5-phosphate:formaldehyde glycolaldehydetransferase (rxn01048_c0), EC 2.2.1.3
   Formaldehyde + D-Xylulose5-phosphate => Glycerone + Glyceraldehyde3-phosphate  (cytosol)
   Genes: EGBHEG_03105 or EGBHEG_07880 or EGBHEG_07930 or EGBHEG_09055

4. D-glyceraldehyde-3-phosphate aldose-ketose-isomerase (rxn00747_c0), EC 5.3.1.1
   Glyceraldehyde3-phosphate <=> Glycerone-phosphate  (cytosol)
   Genes: EGBHEG_07860 or EGBHEG_25940

5. D-fructose-1,6-bisphosphate D-glyceraldehyde-3-phosphate-lyase (glycerone-phosphate-forming) (rxn00786_c0), EC 4.1.2.13, 4.1.2.7
   D-fructose-1,6-bisphosphate <=> Glycerone-phosphate + Glyceraldehyde3-phosphate  (cytosol)
   Genes: EGBHEG_00765 or EGBHEG_16535

6. Sedoheptulose 1,7-bisphosphate D-glyceraldehyde-3-phosphate-lyase (rxn01334_c0), EC 4.1.2.13, 4.1.2.7
   Sedoheptulose 1,7-bisphosphate <=> Glycerone-phosphate + D-Erythrose4-phosphate  (cytosol)
   Genes: EGBHEG_00765 or EGBHEG_16535

7. D-Fructose 1-phosphate D-glyceraldehyde-3-phosphate-lyase (rxn01870_c0), EC 4.1.2.13, 4.1.2.7
   D-fructose-1-phosphate <=> Glycerone-phosphate + D-Glyceraldehyde  (cytosol)
   Genes: EGBHEG_00765 or EGBHEG_16535

8. beta-D-fructose-1,6-bisphosphate D-glyceraldehyde-3-phosphate-lyase (glycerone-phosphate-forming) (rxn15116_c0), EC 4.1.2.13, 4.1.2.7
   1,6-di-O-phosphonato-beta-D-fructofuranose <=> Glycerone-phosphate + Glyceraldehyde3-phosphate  (cytosol)
   Genes: EGBHEG_00765 or EGBHEG_16535

9. D-Glyceraldehyde-3-phosphate:NAD+ oxidoreductase(phosphorylating) (rxn00781_c0), EC 1.2.1.12
   Phosphate + NAD + Glyceraldehyde3-phosphate <=> H+ + NADH + 1,3-Bisphospho-D-glycerate  (cytosol)
   Genes: EGBHEG_25930

10. ATP:3-phospho-D-glycerate 1-phosphotransferase (rxn01100_c0), EC 2.7.2.3
   ATP + 3-Phosphoglycerate <=> ADP + 1,3-Bisphospho-D-glycerate  (cytosol)
   Genes: EGBHEG_25935

11. Sedoheptulose-7-phosphate:D-glyceraldehyde-3-phosphate glycolaldehyde transferase (rxn01200_c0), EC 2.2.1.1
   Glyceraldehyde3-phosphate + Sedoheptulose7-phosphate <=> ribose-5-phosphate + D-Xylulose5-phosphate  (cytosol)
   Genes: EGBHEG_03105 or EGBHEG_07880 or EGBHEG_07930 or EGBHEG_09055

12. D-ribose-5-phosphate aldose-ketose-isomerase (rxn00777_c0), EC 5.3.1.6
   ribose-5-phosphate <=> D-Ribulose5-phosphate  (cytosol)
   Genes: EGBHEG_03010

13. D-Ribulose-5-phosphate 3-epimerase (rxn01116_c0), EC 5.1.3.1
   D-Ribulose5-phosphate <=> D-Xylulose5-phosphate  (cytosol)
   Genes: EGBHEG_07920 or EGBHEG_09675 or EGBHEG_19430 or EGBHEG_25675

14. D-xylulose-5-phosphate:thiamin diphosphate glycolaldehydetransferase (rxn04676_c0), EC 2.2.1.1
   TPP + D-Xylulose5-phosphate <=> Glyceraldehyde3-phosphate + 2-(1,2-Dihydroxyethyl)-TPP  (cytosol)
   Genes: EGBHEG_03105 or EGBHEG_07880 or EGBHEG_07930 or EGBHEG_09055

15. sedoheptulose-7-phosphate:D-glyceraldehyde-3-phosphate glyceronetransferase (rxn01333_c0), EC 2.2.1.2
   Glyceraldehyde3-phosphate + Sedoheptulose7-phosphate <=> D-fructose-6-phosphate + D-Erythrose4-phosphate  (cytosol)
   Genes: EGBHEG_03100 or EGBHEG_07875 or EGBHEG_07925 or EGBHEG_09050 or EGBHEG_09670 or EGBHEG_23385

16. beta-D-Fructose 6-phosphate:D-glyceraldehyde-3-phosphate glycolaldehyde transferase (rxn15271_c0), EC 2.2.1.1
   Glyceraldehyde3-phosphate + 6-O-phosphonato-beta-D-fructofuranose <=> D-Xylulose5-phosphate + D-Erythrose4-phosphate  (cytosol)
   Genes: EGBHEG_03105 or EGBHEG_07880 or EGBHEG_07930 or EGBHEG_09055

17. Sedoheptulose-7-phosphate:D-glyceraldehyde-3-phosphate glycolaldehyde transferase (rxn15228_c0), EC 2.2.1.1
   Glyceraldehyde3-phosphate + Sedoheptulose7-phosphate <=> D-Xylulose5-phosphate + alpha-D-Ribose 5-phosphate  (cytosol)
   Genes: EGBHEG_03105 or EGBHEG_07880 or EGBHEG_07930 or EGBHEG_09055

18. D-ribose-5-phosphate aldose-ketose-isomerase (rxn15114_c0), EC 5.3.1.6
   alpha-D-Ribose 5-phosphate <=> D-Ribulose5-phosphate  (cytosol)
   Genes: EGBHEG_03010

19. sedoheptulose-7-phosphate:D-glyceraldehyde-3-phosphate glycolaldehydetransferase (rxn15630_c0), EC 2.2.1.1
   Aminofructose 6-phosphate + alpha-D-Ribose 5-phosphate <=> Sedoheptulose7-phosphate + Iminoerythrose 4-phosphate  (cytosol)
   Genes: EGBHEG_03105 or EGBHEG_07880 or EGBHEG_07930 or EGBHEG_09055

20. sedoheptulose-7-phosphate:D-glyceraldehyde-3-phosphate glycolaldehydetransferase (rxn04443_c0), EC 2.2.1.1
   ribose-5-phosphate + Aminofructose 6-phosphate <=> Sedoheptulose7-phosphate + Iminoerythrose 4-phosphate  (cytosol)
   Genes: EGBHEG_03105 or EGBHEG_07880 or EGBHEG_07930 or EGBHEG_09055

21. D-Sedoheptulose-7-phosphate:thiamin diphosphate glycolaldehydetransferase (rxn04678_c0), EC 2.2.1.1
   TPP + Sedoheptulose7-phosphate <=> ribose-5-phosphate + 2-(1,2-Dihydroxyethyl)-TPP  (cytosol)
   Genes: EGBHEG_03105 or EGBHEG_07880 or EGBHEG_07930 or EGBHEG_09055

22. alpha,beta-Dihydroxyethyl-TPP:formaldehyde glycolaldehydetransferase (rxn04677_c0), EC 2.2.1.3
   Formaldehyde + 2-(1,2-Dihydroxyethyl)-TPP => TPP + Glycerone  (cytosol)
   Genes: EGBHEG_03105 or EGBHEG_07880 or EGBHEG_07930 or EGBHEG_09055

23. D-Sedoheptulose-7-phosphate:thiamin diphosphate glycolaldehydetransferase (rxn15640_c0), EC 2.2.1.1
   TPP + Sedoheptulose7-phosphate <=> 2-(1,2-Dihydroxyethyl)-TPP + alpha-D-Ribose 5-phosphate  (cytosol)
   Genes: EGBHEG_03105 or EGBHEG_07880 or EGBHEG_07930 or EGBHEG_09055

24. ATP:glycerone phosphotransferase (rxn00744_c0), EC 2.7.1.29
   ATP + Glycerone => H+ + ADP + Glycerone-phosphate  (cytosol)

25. beta-D-Fructose 1,6-bisphosphate 1-phosphohydrolase (rxn15494_c0), EC 3.1.3.11
   H2O + 1,6-di-O-phosphonato-beta-D-fructofuranose => Phosphate + 6-O-phosphonato-beta-D-fructofuranose  (cytosol)
   Genes: EGBHEG_03525 or EGBHEG_08660

26. Fructose-bisphosphatase (rxn33589_c0), EC 3.1.3.11
   H2O + 1,6-di-O-phosphonato-beta-D-fructofuranose => Phosphate + D-fructose-6-phosphate  (cytosol)
   Genes: EGBHEG_03525 or EGBHEG_08660

Genes: EGBHEG_03525, EGBHEG_08660, EGBHEG_07860, EGBHEG_25940, EGBHEG_03010, EGBHEG_25930, EGBHEG_03105, EGBHEG_07880, EGBHEG_07930, EGBHEG_09055, EGBHEG_00765, EGBHEG_16535, EGBHEG_25935, EGBHEG_07920, EGBHEG_09675, EGBHEG_19430, EGBHEG_25675, EGBHEG_03100, EGBHEG_07875, EGBHEG_07925, EGBHEG_09050, EGBHEG_09670, EGBHEG_23385